Reactions with no subsystem in Rickettsia japonica YH (part 1 of 2)
Subsystem of KBase model GCF_000283595.1, a genome-scale metabolic model of Rickettsia japonica YH. It holds 185 reactions and 127 genes.

1. anteisoheptadecanoyl-lipoteichoic acid synthesis (n=24), linked, N-acetylglucosamine substituted (rxn10311_c0), EC 2.7.8.-
   24 UDP-N-acetylglucosamine + Anteisoheptadecanoyllipoteichoic acid (n=24), linked, unsubstituted ⇌ 24 UDP + Anteisoheptadecanoyllipoteichoic acid (n=24), linked, N-acetyl-D-glucosamine  (cytosol)
   Genes: RJP_RS06520

2. citrate hydroxymutase (rxn00973_c0), EC 4.2.1.3
   Citrate ⇌ Isocitrate  (cytosol)
   Genes: acnA [RJP_RS06290]

3. [Acyl-carrier-protein] acetyltransferase (rxn05457_c0)
   CoA + Myristoyl-ACP ⇌ Myristoyl-CoA + ACP  (cytosol)
   Genes: fabD [RJP_RS05770]

4. myristoyl-1-acylglycerol-3-phosphate O-acyltransferase (rxn10212_c0), EC 2.3.1.51
   H+ + Myristoyl-CoA + 1-tetradecanoyl-sn-glycerol 3-phosphate → CoA + 1,2-ditetradecanoyl-sn-glycerol 3-phosphate  (cytosol)
   Genes: RJP_RS03925

5. stearyl-ACP:[acyl-carrier-protein] transferase (rxn05459_c0), EC 2.3.1.3
   CoA + H+ + Octodecanoyl-ACP ⇌ strcoa + ACP  (cytosol)
   Genes: fabD [RJP_RS05770]

6. stearoyl-1-acylglycerol-3-phosphate O-acyltransferase (rxn10213_c0), EC 2.3.1.51
   H+ + strcoa + 1-octadecanoyl-sn-glycerol 3-phosphate → CoA + 1,2-dioctadecanoyl-sn-glycerol 3-phosphate  (cytosol)
   Genes: RJP_RS03925

7. 13-methyl-tetra-decanoyl-ACP:[acyl-carrier-protein] transferase (rxn05453_c0), EC 2.3.1.0
   CoA + 2 H+ + 13-methyl-tetra-decanoyl-ACP ⇌ fa3coa + ACP  (cytosol)
   Genes: fabD [RJP_RS05770]

8. isopentadecanoyl-1-acylglycerol-3-phosphate O-acyltransferase (rxn10217_c0), EC 2.3.1.51
   fa3coa + 1-isopentadecanoyl-sn-glycerol 3-phosphate → CoA + H+ + 1,2-diisopentadecanoyl-sn-glycerol 3-phosphate  (cytosol)
   Genes: RJP_RS03925

9. isopentadecanoyl-phosphatidate cytidylyltransferase (rxn10223_c0), EC 2.7.7.41
   CTP + 1,2-diisopentadecanoyl-sn-glycerol 3-phosphate ⇌ PPi + H+ + CDP-1,2-diisopentadecanoylglycerol  (cytosol)
   Genes: RJP_RS03115

10. isopentadecanoyl-CDPdiacylglycerol:sn-glycerol-3-phosphate 3-phosphatidyltransferase (rxn10262_c0), EC 2.7.8.5
   Glycerol-3-phosphate + CDP-1,2-diisopentadecanoylglycerol ⇌ CMP + Diisopentadecanoylphosphatidylglycerophosphate  (cytosol)
   Genes: pgsA [RJP_RS00440]

11. isopentadecanoyl-Phosphatidylglycerophosphate phosphohydrolase (rxn10268_c0), EC 3.1.3.27
   H2O + Diisopentadecanoylphosphatidylglycerophosphate → Phosphate + H+ + Diisopentadecanoylphosphatidylglycerol  (cytosol)
   Genes: RJP_RS05940

12. isopentadecanoyl-CDPdiacylglycerol-serine O-phosphatidyltransferase (rxn10229_c0), EC 2.7.8.8
   L-Serine + CDP-1,2-diisopentadecanoylglycerol → CMP + 2 H+ + Diisopentadecanoylphosphatidylserine  (cytosol)
   Genes: RJP_RS01755

13. isopentadecanoyl-phosphatidylserine decarboxylase (rxn10235_c0), EC 4.1.1.65
   2 H+ + Diisopentadecanoylphosphatidylserine ⇌ CO2 + Diisopentadecanoylphosphatidylethanolamine  (cytosol)
   Genes: RJP_RS01750

14. 2-methylbutanoyl-CoA:[acyl-carrier-protein] transferase (rxn05358_c0), EC 2.3.1.0
   2-Methylbutyryl-CoA + ACP ⇌ CoA + H+ + 2-methylbutyryl-ACP  (cytosol)
   Genes: fabD [RJP_RS05770]

15. 4-methyl-3-oxo-hexanoyl-ACP:malonyl-[acyl-carrier-protein] C-acyltransferase (decarboxylating) (rxn05359_c0), EC 2.3.1.0
   Malonyl-acyl-carrierprotein- + 2-methylbutyryl-ACP → CO2 + ACP + 4-methyl-3-oxo-hexanoyl-ACP  (cytosol)
   Genes: RJP_RS06125 and fabF [RJP_RS06060]

16. 2-methylpropionyl-CoA:[acyl-carrier-protein] transferase (rxn05408_c0), EC 2.3.1.0
   Isobutyryl-CoA + ACP ⇌ CoA + H+ + isobutyryl-ACP  (cytosol)
   Genes: fabD [RJP_RS05770]

17. 2-methylpropionyl-ACP:malonyl-[acyl-carrier-protein] C-acyltransferase (decarboxylating) (rxn05409_c0), EC 2.3.1.0
   Malonyl-acyl-carrierprotein- + isobutyryl-ACP → CO2 + ACP + 4-methyl-3-oxo-pentanoyl-ACP  (cytosol)
   Genes: RJP_RS06125 and fabF [RJP_RS06060]

18. 14-methyl-hexa-decanoyl-ACP:[acyl-carrier-protein] transferase (rxn05452_c0), EC 2.3.1.0
   CoA + 2 H+ + 14-methyl-hexa-decanoyl-ACP ⇌ fa12coa + ACP  (cytosol)
   Genes: fabD [RJP_RS05770]

19. anteisoheptadecanoyl-1-acylglycerol-3-phosphate O-acyltransferase (rxn10215_c0), EC 2.3.1.51
   fa12coa + 1-anteisoheptadecanoyl-sn-glycerol 3-phosphate → CoA + H+ + 1,2-dianteisoheptadecanoyl-sn-glycerol 3-phosphate  (cytosol)
   Genes: RJP_RS03925

20. anteisoheptadecanoyl-phosphatidate cytidylyltransferase (rxn10221_c0), EC 2.7.7.41
   CTP + 1,2-dianteisoheptadecanoyl-sn-glycerol 3-phosphate ⇌ PPi + H+ + CDP-1,2-dianteisoheptadecanoylglycerol  (cytosol)
   Genes: RJP_RS03115

21. anteisoheptadecanoyl-CDPdiacylglycerol-serine O-phosphatidyltransferase (rxn10227_c0), EC 2.7.8.8
   L-Serine + CDP-1,2-dianteisoheptadecanoylglycerol → CMP + 2 H+ + Dianteisoheptadecanoylphosphatidylserine  (cytosol)
   Genes: RJP_RS01755

22. anteisoheptadecanoyl-phosphatidylserine decarboxylase (rxn10233_c0), EC 4.1.1.65
   2 H+ + Dianteisoheptadecanoylphosphatidylserine ⇌ CO2 + Dianteisoheptadecanoylphosphatidylethanolamine  (cytosol)
   Genes: RJP_RS01750

23. GramNegativeBiomass auto biomass (bio1_biomass)
   35.5403 H2O + 40.1102 ATP + 0.00309647 NAD + 0.00309647 NADP + 0.00309647 CoA + 0.00309647 FAD + 0.00309647 Pyridoxal phosphate + 0.00309647 S-Adenosyl-L-methionine + 0.219088 L-Glutamate + 0.00309647 Heme + 0.00309647 Mn2+ + 0.50987 Glycine + 0.00309647 Zn2+ + 0.427934 L-Alanine + 0.135407 GTP + 0.285438 L-Lysine + 0.200831 L-Aspartate + 0.00309647 GSH + 0.00309647 Sulfate + 0.246697 L-Arginine + 0.0841036 CTP + 0.219088 L-Glutamine + 0.179456 L-Serine + 0.00309647 TPP + 0.00309647 Cu2+ + 0.127801 L-Methionine + 0.0908319 UTP + 0.00309647 Ca2+ + 0.0472019 L-Tryptophan + 0.154519 L-Phenylalanine + 0.120677 L-Tyrosine + 0.0761465 L-Cysteine + 0.00309647 Tetrahydrofolate + 0.00309647 Cl- + 0.375389 L-Leucine + 0.0216639 dATP + 0.00309647 Putrescine + 0.0792636 L-Histidine + 0.184355 L-Proline + 0.200831 L-Asparagine + 0.00309647 Co2+ + 0.352233 L-Valine + 0.211073 L-Threonine + 0.00309647 Calomide + 0.00309647 10-Formyltetrahydrofolate + 0.00309647 K+ + 0.00309647 Riboflavin + 0.0103833 dGTP + 0.00309647 Mg + 0.00309647 Spermidine + 0.241799 L-Isoleucine + 0.00309647 5-Methyltetrahydrofolate + 0.0103833 dCTP + 0.0216639 TTP + 0.00309647 Siroheme + 0.0250106 Bactoprenyl diphosphate + 0.00309647 Fe2+ + 0.00309647 fe3 + 0.00309647 ACP + 0.00309647 2-Demethylmenaquinone 8 + 0.0250106 core oligosaccharide lipid A + 0.00309647 Menaquinone 8 + 0.010648 phosphatidylethanolamine dioctadecanoyl + 0.010648 Phosphatidylglycerol dioctadecanoyl + 0.00309647 Ubiquinone-8 + 0.0250106 Peptidoglycan polymer (n subunits) + 0.010648 Diisoheptadecanoylphosphatidylethanolamine + 0.010648 Dianteisoheptadecanoylphosphatidylethanolamine + 0.010648 Diisoheptadecanoylphosphatidylglycerol + 0.010648 Dianteisoheptadecanoylphosphatidylglycerol + 0.010648 Stearoylcardiolipin (B. subtilis) + 0.010648 Isoheptadecanoylcardiolipin (B. subtilis) + 0.010648 Anteisoheptadecanoylcardiolipin (B. subtilis) + Protein biosynthesis + DNA replication + RNA transcription → 40 ADP + 39.9969 Phosphate + 0.484612 PPi + 40 H+ + 0.00309647 Dimethylbenzimidazole + 0.00309647 Cobinamide + Biomass + 0.00309647 apo-ACP + 0.0250106 Peptidoglycan polymer (n-1 subunits)  (cytosol)

24. Peptidoglycan subunit synthesis (rxn10199_c0)
   Undecaprenyl-diphospho-N-acetylmuramoyl--N-acetylglucosamine-L-ala-D-glu-meso-2-6-diaminopimeloyl-D-ala-D-ala + Peptidoglycan polymer (n-1 subunits) ⇌ Bactoprenyl diphosphate + Peptidoglycan polymer (n subunits)  (cytosol)
   Genes: pbpC [RJP_RS01340]

25. anteisoheptadecanoyl-CDPdiacylglycerol:sn-glycerol-3-phosphate 3-phosphatidyltransferase (rxn10260_c0), EC 2.7.8.5
   Glycerol-3-phosphate + CDP-1,2-dianteisoheptadecanoylglycerol ⇌ CMP + Dianteisoheptadecanoylphosphatidylglycerophosphate  (cytosol)
   Genes: pgsA [RJP_RS00440]

26. anteisoheptadecanoyl-Phosphatidylglycerophosphate phosphohydrolase (rxn10266_c0), EC 3.1.3.27
   H2O + Dianteisoheptadecanoylphosphatidylglycerophosphate → Phosphate + H+ + Dianteisoheptadecanoylphosphatidylglycerol  (cytosol)
   Genes: RJP_RS05940

27. anteisoheptadecanoyl-cardiolipin synthase (rxn10338_c0)
   2 Dianteisoheptadecanoylphosphatidylglycerol → Glycerol + Anteisoheptadecanoylcardiolipin (B. subtilis)  (cytosol)

28. Glycerol hydro-lyase (rxn00769_c0), EC 4.2.1.30
   Glycerol → H2O + Lactaldehyde  (cytosol)

29. anteisoheptadecanoyl-glycerol-3-phosphate O-acyltransferase (rxn10206_c0), EC 2.3.1.15
   Glycerol-3-phosphate + fa12coa → CoA + 1-anteisoheptadecanoyl-sn-glycerol 3-phosphate  (cytosol)

30. 12-methyl-tetra-decanoyl-ACP:[acyl-carrier-protein] transferase (rxn05451_c0), EC 2.3.1.0
   CoA + 2 H+ + 12-methyl-tetra-decanoyl-ACP ⇌ fa4coa + ACP  (cytosol)
   Genes: fabD [RJP_RS05770]

31. anteisopentadecanoyl-1-acylglycerol-3-phosphate O-acyltransferase (rxn10218_c0), EC 2.3.1.51
   fa4coa + 1-anteisopentadecanoyl-sn-glycerol 3-phosphate → CoA + H+ + 1,2-dianteisopentadecanoyl-sn-glycerol 3-phosphate  (cytosol)
   Genes: RJP_RS03925

32. anteisopentadecanoyl-phosphatidate cytidylyltransferase (rxn10224_c0), EC 2.7.7.41
   CTP + 1,2-dianteisopentadecanoyl-sn-glycerol 3-phosphate ⇌ PPi + H+ + CDP-1,2-dianteisopentadecanoylglycerol  (cytosol)
   Genes: RJP_RS03115

33. anteisopentadecanoyl-CDPdiacylglycerol-serine O-phosphatidyltransferase (rxn10230_c0), EC 2.7.8.8
   L-Serine + CDP-1,2-dianteisopentadecanoylglycerol → CMP + 2 H+ + Dianteisopentadecanoylphosphatidylserine  (cytosol)
   Genes: RJP_RS01755

34. anteisopentadecanoyl-phosphatidylserine decarboxylase (rxn10236_c0), EC 4.1.1.65
   2 H+ + Dianteisopentadecanoylphosphatidylserine ⇌ CO2 + Dianteisopentadecanoylphosphatidylethanolamine  (cytosol)
   Genes: RJP_RS01750

35. anteisopentadecanoyl-CDPdiacylglycerol:sn-glycerol-3-phosphate 3-phosphatidyltransferase (rxn10263_c0), EC 2.7.8.5
   Glycerol-3-phosphate + CDP-1,2-dianteisopentadecanoylglycerol ⇌ CMP + Dianteisopentadecanoylphosphatidylglycerophosphate  (cytosol)
   Genes: pgsA [RJP_RS00440]

36. anteisopentadecanoyl-Phosphatidylglycerophosphate phosphohydrolase (rxn10269_c0), EC 3.1.3.27
   H2O + Dianteisopentadecanoylphosphatidylglycerophosphate → Phosphate + H+ + Dianteisopentadecanoylphosphatidylglycerol  (cytosol)
   Genes: RJP_RS05940

37. 12-methyl-tridecanoyl-ACP:[acyl-carrier-protein] transferase (rxn05455_c0), EC 2.3.1.0
   CoA + 2 H+ + 12-methyl-tridecanoyl-ACP ⇌ fa1coa + ACP  (cytosol)
   Genes: fabD [RJP_RS05770]

38. isotetradecanoyl-1-acylglycerol-3-phosphate O-acyltransferase (rxn10216_c0), EC 2.3.1.51
   fa1coa + 1-isotetradecanoyl-sn-glycerol 3-phosphate → CoA + H+ + 1,2-diisotetradecanoyl-sn-glycerol 3-phosphate  (cytosol)
   Genes: RJP_RS03925

39. isotetradecanoyl-phosphatidate cytidylyltransferase (rxn10222_c0), EC 2.7.7.41
   CTP + 1,2-diisotetradecanoyl-sn-glycerol 3-phosphate ⇌ PPi + H+ + CDP-1,2-diisotetradecanoylglycerol  (cytosol)
   Genes: RJP_RS03115

40. isotetradecanoyl-CDPdiacylglycerol-serine O-phosphatidyltransferase (rxn10228_c0), EC 2.7.8.8
   L-Serine + CDP-1,2-diisotetradecanoylglycerol → CMP + 2 H+ + Diisotetradecanoylphosphatidylserine  (cytosol)
   Genes: RJP_RS01755

41. isotetradecanoyl-phosphatidylserine decarboxylase (rxn10234_c0), EC 4.1.1.65
   2 H+ + Diisotetradecanoylphosphatidylserine ⇌ CO2 + Diisotetradecanoylphosphatidylethanolamine  (cytosol)
   Genes: RJP_RS01750

42. isotetradecanoyl-CDPdiacylglycerol:sn-glycerol-3-phosphate 3-phosphatidyltransferase (rxn10261_c0), EC 2.7.8.5
   Glycerol-3-phosphate + CDP-1,2-diisotetradecanoylglycerol ⇌ CMP + Diisotetradecanoylphosphatidylglycerophosphate  (cytosol)
   Genes: pgsA [RJP_RS00440]

43. isotetradecanoyl-Phosphatidylglycerophosphate phosphohydrolase (rxn10267_c0), EC 3.1.3.27
   H2O + Diisotetradecanoylphosphatidylglycerophosphate → Phosphate + H+ + Diisotetradecanoylphosphatidylglycerol  (cytosol)
   Genes: RJP_RS05940

44. 15-methyl-hexa-decanoyl-ACP:[acyl-carrier-protein] transferase (rxn05454_c0), EC 2.3.1.0
   CoA + 2 H+ + 15-methyl-hexa-decanoyl-ACP ⇌ fa11coa + ACP  (cytosol)
   Genes: fabD [RJP_RS05770]

45. isoheptadecanoyl-1-acylglycerol-3-phosphate O-acyltransferase (rxn10214_c0), EC 2.3.1.51
   fa11coa + 1-isoheptadecanoyl-sn-glycerol 3-phosphate → CoA + H+ + 1,2-diisoheptadecanoyl-sn-glycerol 3-phosphate  (cytosol)
   Genes: RJP_RS03925

46. isoheptadecanoyl-phosphatidate cytidylyltransferase (rxn10220_c0), EC 2.7.7.41
   CTP + 1,2-diisoheptadecanoyl-sn-glycerol 3-phosphate ⇌ PPi + H+ + CDP-1,2-diisoheptadecanoylglycerol  (cytosol)
   Genes: RJP_RS03115

47. isoheptadecanoyl-CDPdiacylglycerol-serine O-phosphatidyltransferase (rxn10226_c0), EC 2.7.8.8
   L-Serine + CDP-1,2-diisoheptadecanoylglycerol → CMP + 2 H+ + Diisoheptadecanoylphosphatidylserine  (cytosol)
   Genes: RJP_RS01755

48. isoheptadecanoyl-phosphatidylserine decarboxylase (rxn10232_c0), EC 4.1.1.65
   2 H+ + Diisoheptadecanoylphosphatidylserine ⇌ CO2 + Diisoheptadecanoylphosphatidylethanolamine  (cytosol)
   Genes: RJP_RS01750

49. isoheptadecanoyl-CDPdiacylglycerol:sn-glycerol-3-phosphate 3-phosphatidyltransferase (rxn10259_c0), EC 2.7.8.5
   Glycerol-3-phosphate + CDP-1,2-diisoheptadecanoylglycerol ⇌ CMP + Diisoheptadecanoylphosphatidylglycerophosphate  (cytosol)
   Genes: pgsA [RJP_RS00440]

50. isoheptadecanoyl-Phosphatidylglycerophosphate phosphohydrolase (rxn10265_c0), EC 3.1.3.27
   H2O + Diisoheptadecanoylphosphatidylglycerophosphate → Phosphate + H+ + Diisoheptadecanoylphosphatidylglycerol  (cytosol)
   Genes: RJP_RS05940

51. isoheptadecanoyl-cardiolipin synthase (rxn10337_c0)
   2 Diisoheptadecanoylphosphatidylglycerol → Glycerol + Isoheptadecanoylcardiolipin (B. subtilis)  (cytosol)

52. isoheptadecanoyl-glycerol-3-phosphate O-acyltransferase (rxn10205_c0), EC 2.3.1.15
   Glycerol-3-phosphate + fa11coa → CoA + 1-isoheptadecanoyl-sn-glycerol 3-phosphate  (cytosol)

53. 14-methyl-pentadecanoyl-ACP:[acyl-carrier-protein] transferase (rxn05456_c0), EC 2.3.1.0
   CoA + 2 H+ + 14-methyl-pentadecanoyl-ACP ⇌ fa6coa + ACP  (cytosol)
   Genes: fabD [RJP_RS05770]

54. isohexadecanoyl-1-acylglycerol-3-phosphate O-acyltransferase (rxn10219_c0), EC 2.3.1.51
   fa6coa + 1-isohexadecanoyl-sn-glycerol 3-phosphate → CoA + H+ + 1,2-diisohexadecanoyl-sn-glycerol 3-phosphate  (cytosol)
   Genes: RJP_RS03925

55. isohexadecanoyl-phosphatidate cytidylyltransferase (rxn10225_c0), EC 2.7.7.41
   CTP + 1,2-diisohexadecanoyl-sn-glycerol 3-phosphate ⇌ PPi + H+ + CDP-1,2-diisohexadecanoylglycerol  (cytosol)
   Genes: RJP_RS03115

56. isohexadecanoyl-CDPdiacylglycerol-serine O-phosphatidyltransferase (rxn10231_c0), EC 2.7.8.8
   L-Serine + CDP-1,2-diisohexadecanoylglycerol → CMP + 2 H+ + Diisohexadecanoylphosphatidylserine  (cytosol)
   Genes: RJP_RS01755

57. isohexadecanoyl-phosphatidylserine decarboxylase (rxn10237_c0), EC 4.1.1.65
   2 H+ + Diisohexadecanoylphosphatidylserine ⇌ CO2 + Diisohexadecanoylphosphatidylethanolamine  (cytosol)
   Genes: RJP_RS01750

58. isohexadecanoyl-CDPdiacylglycerol:sn-glycerol-3-phosphate 3-phosphatidyltransferase (rxn10264_c0), EC 2.7.8.5
   Glycerol-3-phosphate + CDP-1,2-diisohexadecanoylglycerol ⇌ CMP + Diisohexadecanoylphosphatidylglycerophosphate  (cytosol)
   Genes: pgsA [RJP_RS00440]

59. isohexadecanoyl-Phosphatidylglycerophosphate phosphohydrolase (rxn10270_c0), EC 3.1.3.27
   H2O + Diisohexadecanoylphosphatidylglycerophosphate → Phosphate + H+ + Diisohexadecanoylphosphatidylglycerol  (cytosol)
   Genes: RJP_RS05940

60. 3-methylbutanoyl-CoA:[acyl-carrier-protein] transferase (rxn05383_c0), EC 2.3.1.0
   Isovaleryl-CoA + ACP ⇌ CoA + H+ + isovaleryl-ACP  (cytosol)
   Genes: fabD [RJP_RS05770]

61. 3-methylbutanoyl-ACP:malonyl-[acyl-carrier-protein] C-acyltransferase (decarboxylating) (rxn05384_c0), EC 2.3.1.0
   Malonyl-acyl-carrierprotein- + isovaleryl-ACP → CO2 + ACP + 5-methyl-3-oxo-hexanoyl-ACP  (cytosol)
   Genes: RJP_RS06125 and fabF [RJP_RS06060]

62. 5-methyl-3-oxo-hexanoyl-ACP:NADP+ oxidoreductase (rxn05385_c0), EC 1.1.1.0
   NADPH + H+ + 5-methyl-3-oxo-hexanoyl-ACP ⇌ NADP + 5-methyl-3-hydroxy-hexanoyl-ACP  (cytosol)
   Genes: fabG [RJP_RS06050]

63. 5-methyl-3-hydroxy-hexanoyl-ACP hydro-lyase (rxn05386_c0), EC 4.2.1.0
   5-methyl-3-hydroxy-hexanoyl-ACP → H2O + 5-methyl-trans-hex-2-enoyl-ACP  (cytosol)

64. 5-methyl-trans-hex-2-enoyl-ACP:NAD+ oxidoreductase (A-specific) (rxn05439_c0), EC 1.3.1.0
   NADH + H+ + 5-methyl-trans-hex-2-enoyl-ACP → NAD + 5-methyl-hexanoyl-ACP  (cytosol)
   Genes: fabI [RJP_RS02660]

65. 5-methyl-hexanoyl-ACP:malonyl-[acyl-carrier-protein] C-acyltransferase (decarboxylating) (rxn05388_c0), EC 2.3.1.0
   Malonyl-acyl-carrierprotein- + 5-methyl-hexanoyl-ACP → CO2 + ACP + 7-methyl-3-oxo-octanoyl-ACP  (cytosol)
   Genes: RJP_RS06125 and fabF [RJP_RS06060]

66. 7-methyl-3-oxo-octanoyl-ACP:NADP+ oxidoreductase (rxn05389_c0), EC 1.1.1.0
   NADPH + H+ + 7-methyl-3-oxo-octanoyl-ACP ⇌ NADP + 7-methyl-3-hydroxy-octanoyl-ACP  (cytosol)
   Genes: fabG [RJP_RS06050]

67. 7-methyl-3-hydroxy-octanoyl-ACP hydro-lyase (rxn05390_c0), EC 4.2.1.0
   7-methyl-3-hydroxy-octanoyl-ACP → H2O + 7-methyl-trans-oct-2-enoyl-ACP  (cytosol)

68. 7-methyl-trans-oct-2-enoyl-ACP:NAD+ oxidoreductase (A-specific) (rxn05440_c0), EC 1.3.1.0
   NADH + H+ + 7-methyl-trans-oct-2-enoyl-ACP → NAD + 7-methyl-octanoyl-ACP  (cytosol)
   Genes: fabI [RJP_RS02660]

69. 7-methyl-octanoyl-ACP:malonyl-[acyl-carrier-protein] C-acyltransferase (decarboxylating) (rxn05392_c0), EC 2.3.1.0
   Malonyl-acyl-carrierprotein- + 7-methyl-octanoyl-ACP → CO2 + ACP + 9-methyl-3-oxo-decanoyl-ACP  (cytosol)
   Genes: RJP_RS06125 and fabF [RJP_RS06060]

70. 9-methyl-3-oxo-decanoyl-ACP:NADP+ oxidoreductase (rxn05393_c0), EC 1.1.1.0
   NADPH + H+ + 9-methyl-3-oxo-decanoyl-ACP ⇌ NADP + 9-methyl-3-hydroxy-decanoyl-ACP  (cytosol)
   Genes: fabG [RJP_RS06050]

71. 9-methyl-3-hydroxy-decanoyl-ACP hydro-lyase (rxn05394_c0), EC 4.2.1.0
   9-methyl-3-hydroxy-decanoyl-ACP → H2O + 9-methyl-trans-dec-2-enoyl-ACP  (cytosol)

72. 9-methyl-trans-dec-2-enoyl-ACP:NAD+ oxidoreductase (A-specific) (rxn05441_c0), EC 1.3.1.0
   NADH + H+ + 9-methyl-trans-dec-2-enoyl-ACP → NAD + 9-methyl-decanoyl-ACP  (cytosol)
   Genes: fabI [RJP_RS02660]

73. 9-methyl-decanoyl-ACP:malonyl-[acyl-carrier-protein] C-acyltransferase (decarboxylating) (rxn05396_c0), EC 2.3.1.0
   Malonyl-acyl-carrierprotein- + 9-methyl-decanoyl-ACP → CO2 + ACP + 11-methyl-3-oxo-dodecanoyl-ACP  (cytosol)
   Genes: RJP_RS06125 and fabF [RJP_RS06060]

74. 11-methyl-3-oxo-dodecanoyl-ACP:NADP+ oxidoreductase (rxn05397_c0), EC 1.1.1.0
   NADPH + H+ + 11-methyl-3-oxo-dodecanoyl-ACP ⇌ NADP + 11-methyl-3-hydroxy-dodecanoyl-ACP  (cytosol)
   Genes: fabG [RJP_RS06050]

75. 11-methyl-3-hydroxy-dodecanoyl-ACP hydro-lyase (rxn05398_c0), EC 4.2.1.0
   11-methyl-3-hydroxy-dodecanoyl-ACP → H2O + 11-methyl-trans-dodec-2-enoyl-ACP  (cytosol)

76. 11-methyl-trans-dodec-2-enoyl-ACP:NAD+ oxidoreductase (A-specific) (rxn05442_c0), EC 1.3.1.0
   NADH + H+ + 11-methyl-trans-dodec-2-enoyl-ACP → NAD + 11-methyl-dodecanoyl-ACP  (cytosol)
   Genes: fabI [RJP_RS02660]

77. 11-methyl-dodecanoyl-ACP:malonyl-[acyl-carrier-protein] C-acyltransferase (decarboxylating) (rxn05400_c0), EC 2.3.1.0
   Malonyl-acyl-carrierprotein- + 11-methyl-dodecanoyl-ACP → CO2 + ACP + 13-methyl-3-oxo-tetra-decanoyl-ACP  (cytosol)
   Genes: RJP_RS06125 and fabF [RJP_RS06060]

78. 13-methyl-3-oxo-tetra-decanoyl-ACP:NADP+ oxidoreductase (rxn05401_c0), EC 1.1.1.0
   NADPH + H+ + 13-methyl-3-oxo-tetra-decanoyl-ACP ⇌ NADP + 13-methyl-3-hydroxy-tetra-decanoyl-ACP  (cytosol)
   Genes: fabG [RJP_RS06050]

79. 13-methyl-3-hydroxy-tetra-decanoyl-ACP hydro-lyase (rxn05402_c0), EC 4.2.1.0
   13-methyl-3-hydroxy-tetra-decanoyl-ACP → H2O + 13-methyl-trans-tetra-dec-2-enoyl-ACP  (cytosol)

80. 13-methyl-trans-tetra-dec-2-enoyl-ACP:NAD+ oxidoreductase (A-specific) (rxn05443_c0), EC 1.3.1.0
   NADH + H+ + 13-methyl-trans-tetra-dec-2-enoyl-ACP → NAD + 13-methyl-tetra-decanoyl-ACP  (cytosol)
   Genes: fabI [RJP_RS02660]

81. 13-methyl-tetra-decanoyl-ACP:malonyl-[acyl-carrier-protein] C-acyltransferase (decarboxylating) (rxn05404_c0), EC 2.3.1.0
   Malonyl-acyl-carrierprotein- + 13-methyl-tetra-decanoyl-ACP → CO2 + ACP + 15-methyl-3-oxo-hexa-decanoyl-ACP  (cytosol)
   Genes: RJP_RS06125 and fabF [RJP_RS06060]

82. 15-methyl-3-oxo-hexa-decanoyl-ACP:NADP+ oxidoreductase (rxn05405_c0), EC 1.1.1.0
   NADPH + H+ + 15-methyl-3-oxo-hexa-decanoyl-ACP ⇌ NADP + 15-methyl-3-hydroxy-hexa-decanoyl-ACP  (cytosol)
   Genes: fabG [RJP_RS06050]

83. 15-methyl-3-hydroxy-hexa-decanoyl-ACP hydro-lyase (rxn05406_c0), EC 4.2.1.0
   15-methyl-3-hydroxy-hexa-decanoyl-ACP → H2O + 15-methyl-trans-hexa-dec-2-enoyl-ACP  (cytosol)

84. 15-methyl-trans-hexa-dec-2-enoyl-ACP:NAD+ oxidoreductase (A-specific) (rxn05444_c0), EC 1.3.1.0
   NADH + H+ + 15-methyl-trans-hexa-dec-2-enoyl-ACP → NAD + 15-methyl-hexa-decanoyl-ACP  (cytosol)
   Genes: fabI [RJP_RS02660]

85. 4-methyl-3-oxo-pentanoyl-ACP:NADP+ oxidoreductase (rxn05410_c0), EC 1.1.1.0
   NADPH + H+ + 4-methyl-3-oxo-pentanoyl-ACP ⇌ NADP + 4-methyl-3-hydroxy-pentanoyl-ACP  (cytosol)
   Genes: fabG [RJP_RS06050]

86. 4-methyl-3-oxo-hexanoyl-ACP:NADP+ oxidoreductase (rxn05360_c0), EC 1.1.1.0
   NADPH + H+ + 4-methyl-3-oxo-hexanoyl-ACP ⇌ NADP + 4-methyl-3-hydroxy-hexanoyl-ACP  (cytosol)
   Genes: fabG [RJP_RS06050]

87. 4-methyl-3-hydroxy-hexanoyl-ACP hydro-lyase (rxn05361_c0), EC 4.2.1.0
   4-methyl-3-hydroxy-hexanoyl-ACP → H2O + 4-methyl-trans-hex-2-enoyl-ACP  (cytosol)